adenine and adenosine salvage III in an organism or community that the file does not name
Subsystem of filtered-Reactions.tbl (DriesClose/Validation-PaRMMoSaHN), a genome-scale metabolic model of an organism or community that the file does not name. It holds 13 reactions and 4 genes.

reaction | equation | compartment | EC | gene rule | PMID
Adenosine aminohydrolase | H2O + H+ + Adenosine -> NH3 + Inosine | cytosol | 3.5.4.4 | EGBHEG_19285 | -
inosine:phosphate alpha-D-ribosyltransferase | Phosphate + Inosine <-> Ribose 1-phosphate + HYXN | cytosol | 2.4.2.1 | EGBHEG_10585 or EGBHEG_10700 or EGBHEG_16100 | -
Deoxyinosine:orthophosphate ribosyltransferase | Phosphate + Deoxyinosine <-> HYXN + deoxyribose-1-phosphate | cytosol | 2.4.2.1 | EGBHEG_10585 or EGBHEG_10700 or EGBHEG_16100 | -
Deoxyguanosine:orthophosphate ribosyltransferase | Phosphate + Deoxyguanosine <-> Guanine + deoxyribose-1-phosphate | cytosol | 2.4.2.1 | EGBHEG_10585 or EGBHEG_10700 or EGBHEG_16100 | -
guanosine:phosphate alpha-D-ribosyltransferase | Phosphate + Guanosine <-> Ribose 1-phosphate + Guanine | cytosol | 2.4.2.1 | EGBHEG_10585 or EGBHEG_10700 or EGBHEG_16100 | -
Adenosine:phosphate alpha-D-ribosyltransferase | Phosphate + Adenosine <-> Adenine + Ribose 1-phosphate | cytosol | 2.4.2.1 | EGBHEG_10585 or EGBHEG_10700 or EGBHEG_16100 | -
Deoxyadenosine:orthophosphate ribosyltransferase | Phosphate + Deoxyadenosine <-> Adenine + deoxyribose-1-phosphate | cytosol | 2.4.2.1 | EGBHEG_10585 or EGBHEG_10700 or EGBHEG_16100 | -
deoxyuridine:orthophosphate 2-deoxy-D-ribosyltransferase | Phosphate + Deoxyuridine <-> Uracil + deoxyribose-1-phosphate | cytosol | 2.4.2.1 | EGBHEG_10585 or EGBHEG_10700 or EGBHEG_16100 | -
purine-nucleoside:phosphate ribosyltransferase | Phosphate + Nebularine <-> Ribose 1-phosphate + Purine | cytosol | 2.4.2.1 | EGBHEG_10585 or EGBHEG_10700 or EGBHEG_16100 | -
N-Ribosylnicotinamide:orthophosphate ribosyltransferase | Phosphate + N-Ribosylnicotinamide -> H+ + Ribose 1-phosphate + Nicotinamide | cytosol | 2.4.2.1 | EGBHEG_10585 or EGBHEG_10700 or EGBHEG_16100 | -
Nicotinate D-ribonucleoside:orthophosphate ribosyltransferase | Phosphate + Nicotinate D-ribonucleoside -> H+ + Ribose 1-phosphate + Niacin | cytosol | 2.4.2.1 | EGBHEG_10585 or EGBHEG_10700 or EGBHEG_16100 | -
Xanthosine:orthophosphate ribosyltransferase | Phosphate + Xanthosine -> Ribose 1-phosphate + XAN | cytosol | 2.4.2.1 | EGBHEG_10585 or EGBHEG_10700 or EGBHEG_16100 | -
Deoxyadenosine aminohydrolase | H2O + H+ + Deoxyadenosine -> NH3 + Deoxyinosine | cytosol | 3.5.4.4 | EGBHEG_19285 | -